One subsystem of SRR9222072.asm1 (Gibbons-Lab/2021_microbiome_course_data), a genome-scale metabolic model of an organism or community that the file does not name: 29 reactions and 28 genes.
The model file names no subsystems; reactions are grouped by the subsystem or pathway that their identifiers have in BiGG, VMH, KEGG or MetaCyc, so a group may be only a fragment of its pathway.

1. Adenylosuccinate synthase, EC 6.3.4.4
   L-Aspartate + GTP + IMP → N6-(1,2-Dicarboxyethyl)-AMP + GDP + 2 H+ + Phosphate  (cytosol)
   Genes: k79_41_35

2. Adenylsuccinate lyase, EC 4.3.2.2
   N6-(1,2-Dicarboxyethyl)-AMP ⇌ AMP + Fumarate  (cytosol)
   Genes: k79_41_30

3. Adenylosuccinate lyase, EC 4.3.2.2
   (S)-2-[5-Amino-1-(5-phospho-D-ribosyl)imidazole-4-carboxamido]succinate ⇌ 5-Amino-1-(5-Phospho-D-ribosyl)imidazole-4-carboxamide + Fumarate  (cytosol)
   Genes: k79_41_30

4. Phosphoribosylaminoimidazolecarboxamide formyltransferase, EC 2.1.2.3
   10-Formyltetrahydrofolate + 5-Amino-1-(5-Phospho-D-ribosyl)imidazole-4-carboxamide ⇌ 5-Formamido-1-(5-phospho-D-ribosyl)imidazole-4-carboxamide + 5,6,7,8-Tetrahydrofolate  (cytosol)
   Genes: k79_87_4

5. IMP cyclohydrolase, EC 2.1.2.3, 3.5.4.10
   H2O + IMP ⇌ 5-Formamido-1-(5-phospho-D-ribosyl)imidazole-4-carboxamide  (cytosol)
   Genes: k79_87_4

6. Phosphoribosylglycinamide formyltransferase, EC 2.1.2.2
   10-Formyltetrahydrofolate + N1-(5-Phospho-D-ribosyl)glycinamide ⇌ N2-Formyl-N1-(5-phospho-D-ribosyl)glycinamide + H+ + 5,6,7,8-Tetrahydrofolate  (cytosol)
   Genes: k79_87_3 or k79_87_5 or k79_87_6

7. Phosphoribosylformylglycinamidine synthase, EC 6.3.5.3
   ATP + N2-Formyl-N1-(5-phospho-D-ribosyl)glycinamide + L-Glutamine + H2O → ADP + 2-(Formamido)-N1-(5-phospho-D-ribosyl)acetamidine + L-Glutamate + 2 H+ + Phosphate  (cytosol)
   Genes: k79_87_9

8. Phosphoribosylaminoimidazole synthase, EC 6.3.3.1
   ATP + 2-(Formamido)-N1-(5-phospho-D-ribosyl)acetamidine → ADP + 5-amino-1-(5-phospho-D-ribosyl)imidazole + H+ + Phosphate  (cytosol)
   Genes: k79_87_3 or k79_87_6

9. Phosphoribosylaminoimidazole carboxylase, EC 6.3.4.18
   5-amino-1-(5-phospho-D-ribosyl)imidazole + ATP + Bicarbonate → 5-phosphoribosyl-5-carboxyaminoimidazole + ADP + H+ + Phosphate  (cytosol)
   Genes: k79_87_10 or k79_87_11

10. Phosphoribosylaminoimidazole carboxylase (mutase rxn), EC 5.4.99.18
   5-amino-1-(5-phospho-D-ribosyl)imidazole-4-carboxylate ⇌ 5-phosphoribosyl-5-carboxyaminoimidazole  (cytosol)
   Genes: k79_87_11

11. Fumarate dependent DHORD, EC 1.3.98.1
   (S)-Dihydroorotate + Fumarate → Orotate + Succinate  (cytosol)
   Genes: k79_37_30

12. Orotate phosphoribosyltransferase, EC 2.4.2.10
   Orotidine 5'-phosphate + Diphosphate ⇌ Orotate + 5-Phospho-alpha-D-ribose 1-diphosphate  (cytosol)
   Genes: k79_37_37

13. Glutamine phosphoribosyldiphosphate amidotransferase, EC 2.4.2.14
   L-Glutamine + H2O + 5-Phospho-alpha-D-ribose 1-diphosphate → L-Glutamate + Diphosphate + 5-Phospho-beta-D-ribosylamine  (cytosol)
   Genes: k79_87_7

14. Phosphoribosylglycinamide synthase, EC 6.3.4.13
   ATP + Glycine + 5-Phospho-beta-D-ribosylamine ⇌ ADP + N1-(5-Phospho-D-ribosyl)glycinamide + H+ + Phosphate  (cytosol)
   Genes: k79_87_3 or k79_87_6

15. GAR transformylase-T, EC 2.1.2.-
   ATP + Formate + N1-(5-Phospho-D-ribosyl)glycinamide → ADP + N2-Formyl-N1-(5-phospho-D-ribosyl)glycinamide + H+ + Phosphate  (cytosol)
   Genes: k79_87_10 or k79_87_5

16. Aspartate carbamoyltransferase, EC 2.1.3.2
   L-Aspartate + Carbamoyl phosphate → N-Carbamoyl-L-aspartate + H+ + Phosphate  (cytosol)
   Genes: k79_37_25 or k79_37_28 or (k79_37_25 and k79_37_26)

17. Dihydroorotase, EC 3.5.2.3
   (S)-Dihydroorotate + H2O ⇌ N-Carbamoyl-L-aspartate + H+  (cytosol)
   Genes: k79_37_25 or k79_37_26

18. CTP synthase (glutamine), EC 6.3.4.2
   ATP + L-Glutamine + H2O + UTP → ADP + CTP + L-Glutamate + 2 H+ + Phosphate  (cytosol)
   Genes: k79_41_39

19. Dihydoorotic acid dehydrogenase (quinone8)
   (S)-Dihydroorotate + Ubiquinone-8 → Orotate + Ubiquinol-8  (cytosol)
   Genes: k79_37_29 or k79_37_30 or (k79_37_29 and k79_37_30)

20. Dihydroorotic acid (menaquinone-8)
   (S)-Dihydroorotate + Menaquinone 8 → Menaquinol 8 + Orotate  (cytosol)
   Genes: k79_37_30 or (k79_37_29 and k79_37_30)

21. Dihydoorotic acid dehydrogenase  irreversible, EC 1.3.99.11
   (S)-Dihydroorotate + O2 → Hydrogen peroxide + Orotate  (cytosol)
   Genes: k79_37_29 and k79_37_30

22. IMP dehydrogenase, EC 1.1.1.205
   H2O + IMP + NAD+ → H+ + NADH + Xanthosine 5'-phosphate  (cytosol)
   Genes: k79_87_13

23. GMP synthase, EC 6.3.5.2
   ATP + Ammonium + Xanthosine 5'-phosphate → AMP + GMP + 2 H+ + Diphosphate  (cytosol)
   Genes: k79_37_9

24. Guanylate kinase  GMPdATP, EC 2.7.4.8
   DATP + GMP ⇌ DADP + GDP  (cytosol)
   Genes: k79_73_10

25. GMP synthase, EC 6.3.5.2
   ATP + L-Glutamine + H2O + Xanthosine 5'-phosphate → AMP + L-Glutamate + GMP + 2 H+ + Diphosphate  (cytosol)
   Genes: k79_37_9

26. Orotidine-5'-phosphate decarboxylase, EC 4.1.1.23
   H+ + Orotidine 5'-phosphate → CO2 + UMP  (cytosol)
   Genes: k79_37_36 or k79_37_37

27. Phosphoribosylaminoimidazolesuccinocarboxamide synthase, EC 6.3.2.6
   5-amino-1-(5-phospho-D-ribosyl)imidazole-4-carboxylate + L-Aspartate + ATP → (S)-2-[5-Amino-1-(5-phospho-D-ribosyl)imidazole-4-carboxamido]succinate + ADP + H+ + Phosphate  (cytosol)
   Genes: k79_87_8

28. Pseudouridine kinase
   ATP + Pseudouridine → ADP + H+ + Pseudouridine 5 phosphate  (cytosol)
   Genes: k79_12_107

29. YUMP synthetase
   Alpha-D-Ribose 5-phosphate + Uracil ⇌ H2O + Pseudouridine 5 phosphate  (cytosol)
   Genes: k79_110_48 or (k79_110_48 and k79_70_7) or (k79_106_16 and k79_50_66 and k79_73_33)

Genes: k79_41_30, k79_41_35, k79_87_4, k79_87_10, k79_87_11, k79_37_25, k79_37_28, k79_37_26, k79_41_39, k79_37_29, k79_37_30, k79_87_3, k79_87_5, k79_87_6, k79_73_10, k79_87_7, k79_37_9, k79_87_13, k79_37_36, k79_37_37, k79_87_8, k79_87_9, k79_12_107, k79_110_48, k79_70_7, k79_106_16, k79_50_66, k79_73_33

Subsystem: Purine and Pyrimidine Biosynthesis